Metabolic pathways - Chlorobium phaeobacteroides BS1 (part 6 of 6)
KEGG pathway cpb01100
Organism: Chlorobium phaeobacteroides BS1 (Prokaryotes > Bacteria > Chlorobiota > Chlorobium)
Genes are placed on KEGG's reference pathway by orthology. The organism may not use every step.

Further reactions
* Indole-3-acetaldehyde <=> Indole-3-acetate. Indole-3-acetaldehyde + NAD+ + H2O <=> Indole-3-acetate + NADH + H+ (R02678, EC 1.2.1.3). Catalysed by aldehyde dehydrogenase (NAD+): Cphamn1_2121.
* 3-Indoleacetonitrile <=> Indole-3-acetate. 3-Indoleacetonitrile + 2 H2O <=> Indole-3-acetate + Ammonia (R03093, EC 3.5.5.1). Catalysed by nitrilase: Cphamn1_1310.
* 3-Hydroxyanthranilate <=> Cinnavalininate. 2 3-Hydroxyanthranilate + 4 Oxygen <=> Cinnavalininate + 2 Superoxide + 2 Hydrogen peroxide + 2 H+ (R02670, EC 1.11.1.21). Catalysed by catalase-peroxidase: Cphamn1_0152.
* Nicotinate D-ribonucleotide <=> Nicotinate D-ribonucleoside. Nicotinate D-ribonucleotide + H2O <=> Nicotinate D-ribonucleoside + Orthophosphate (R03346, EC 3.1.3.5). Catalysed by 5'/3'-nucleotidase: Cphamn1_2041.
* Nicotinate D-ribonucleoside <=> Nicotinate. Nicotinate D-ribonucleoside + Orthophosphate <=> Nicotinate + alpha-D-Ribose 1-phosphate + H+ (R02295, EC 2.4.2.1). Catalysed by purine-nucleoside phosphorylase: Cphamn1_1782.
* NAD+ <=> NADP+. ATP + NAD+ <=> ADP + NADP+ (R00104, EC 2.7.1.23). Catalysed by NAD+ kinase: Cphamn1_2432.
* NAD+ <=> Nicotinamide. NAD+ + Histone N6-acetyl-L-lysine + H2O <=> Nicotinamide + Histone-L-lysine + O-Acetyl-ADP-ribose + H+ (R10633, EC 2.3.1.286). Catalysed by NAD-dependent protein deacetylase/lipoamidase: Cphamn1_0527.
* NAD+ <=> Nicotinamide. NAD+ + Protein N6-acetyl-L-lysine + H2O <=> Nicotinamide + Protein lysine + O-Acetyl-ADP-ribose + H+ (R10634, EC 2.3.1.286). Catalysed by NAD-dependent protein deacetylase/lipoamidase: Cphamn1_0527.
* dGDP <=> dGMP. ATP + dGMP <=> ADP + dGDP (R02090, EC 2.7.4.8). Catalysed by guanylate kinase: Cphamn1_0408.
* L-Alanine <=> Pyruvate. L-Alanine + NAD+ + H2O <=> Pyruvate + Ammonia + NADH + H+ (R00396, EC 1.4.1.1). Catalysed by alanine dehydrogenase: Cphamn1_1700.
* L-Alanine <=> D-Alanine (R00401, EC 5.1.1.1). Catalysed by alanine racemase: Cphamn1_2180.
* Formate <=> CO2. Formate + NAD+ <=> H+ + CO2 + NADH (R00519, EC 1.17.1.9). Catalysed by formate dehydrogenase major subunit: Cphamn1_0473.
* Indole <=> L-Tryptophan. L-Serine + Indole <=> L-Tryptophan + H2O (R00674, EC 4.2.1.20). Catalysed by tryptophan synthase alpha chain: Cphamn1_0786; tryptophan synthase beta chain: Cphamn1_0776; tryptophan synthase beta chain: Cphamn1_0356.
* O-Phospho-L-serine <=> L-Cysteine. O-Phospho-L-serine + Hydrogen sulfide <=> L-Cysteine + Orthophosphate (R07274, EC 2.5.1.47). Catalysed by cysteine synthase: Cphamn1_0642, Cphamn1_2233.
* dTTP <=> dTMP. dTTP + H2O <=> dTMP + Diphosphate (R11323, EC 3.6.1.-). Catalysed by nucleoside triphosphate pyrophosphatase: Cphamn1_1119.
* Thymidine <=> dTMP. dTMP + H2O <=> Thymidine + Orthophosphate (R01569, EC 3.1.3.5). Catalysed by 5'/3'-nucleotidase: Cphamn1_2041.
* 7,8-Diaminononanoate <=> 8-Amino-7-(carboxyamino)nonanoate. 7,8-Diaminononanoate + CO2 <=> 8-Amino-7-(carboxyamino)nonanoate (R12933, EC 6.3.3.3). Catalysed by dethiobiotin synthetase: Cphamn1_2454.
* Biotin <=> Biotinyl-5'-AMP. ATP + Biotin <=> Diphosphate + Biotinyl-5'-AMP (R01074, EC 6.3.4.15). Catalysed by BirA family transcriptional regulator, biotin operon repressor / biotin---[acetyl-CoA-carboxylase] ligase: Cphamn1_2459.
* Biotinyl-5'-AMP <=> Holo-[carboxylase]. Biotinyl-5'-AMP + Apo-[carboxylase] <=> AMP + Holo-[carboxylase] (R05145, EC 6.3.4.15). Catalysed by BirA family transcriptional regulator, biotin operon repressor / biotin---[acetyl-CoA-carboxylase] ligase: Cphamn1_2459.
* HCO3- <=> CO2. HCO3- + H+ <=> CO2 + H2O (R10092, EC 4.2.1.1). Catalysed by carbonic anhydrase: Cphamn1_1369.
* alpha-Maltose 1-phosphate <=> Amylose. alpha-Maltose 1-phosphate + Amylose(n) <=> Orthophosphate + Amylose(n+2) (R09994, EC 2.4.99.16). Catalysed by starch synthase (maltosyl-transferring): Cphamn1_0239.
* Starch <=> Dextrin. Starch <=> Dextrin + Maltose (R02112, EC 3.2.1.1). Catalysed by alpha-amylase: Cphamn1_2394; maltose alpha-D-glucosyltransferase / alpha-amylase: Cphamn1_0240.
* Maltodextrin <=> Maltose. Maltodextrin + H2O <=> Maltose (R11262, EC 3.2.1.1). Catalysed by alpha-amylase: Cphamn1_2394; maltose alpha-D-glucosyltransferase / alpha-amylase: Cphamn1_0240.
* Maltose <=> alpha,alpha-Trehalose (R01557, EC 5.4.99.16). Catalysed by maltose alpha-D-glucosyltransferase / alpha-amylase: Cphamn1_0240.
* 7,8-Dihydrobiopterin <=> Biopterin. 7,8-Dihydrobiopterin + NADP+ <=> Biopterin + NADPH + H+ (R12644, EC 1.5.1.33). Catalysed by pteridine reductase: Cphamn1_0460.
* Tetrahydrobiopterin <=> Biopterin. Tetrahydrobiopterin + 2 NADP+ <=> Biopterin + 2 NADPH + 2 H+ (R01812, EC 1.5.1.33). Catalysed by pteridine reductase: Cphamn1_0460.
* 4a-Hydroxytetrahydrobiopterin <=> Dihydrobiopterin. 4a-Hydroxytetrahydrobiopterin <=> Dihydrobiopterin + H2O (R04734, EC 4.2.1.96). Catalysed by 4a-hydroxytetrahydrobiopterin dehydratase: Cphamn1_0793.
* Tetrahydrobiopterin <=> 7,8-Dihydrobiopterin. Tetrahydrobiopterin + NADP+ <=> 7,8-Dihydrobiopterin + NADPH + H+ (R11765, EC 1.5.1.33). Catalysed by pteridine reductase: Cphamn1_0460.
* 3,4-Dihydroanhydrorhodovibrin <=> 3',4'-Dihydrorhodovibrin. 3,4-Dihydroanhydrorhodovibrin + H2O <=> 3',4'-Dihydrorhodovibrin (R07528, EC 4.2.1.131). Catalysed by carotenoid 1,2-hydratase: Cphamn1_1988.
* 3-Dehydrosphinganine <=> Oxidized ceramide. 3-Dehydrosphinganine + Acyl-CoA <=> Oxidized ceramide + CoA (R13552, EC 2.3.1.-). Catalysed by bacterial ceramide synthase: Cphamn1_1128.
* Reduced FMN <=> Dimethylbenzimidazole. Reduced FMN + Oxygen <=> Dimethylbenzimidazole + D-Erythrose 4-phosphate + H2O (R09083, EC 1.13.11.79). Catalysed by 5,6-dimethylbenzimidazole synthase: Cphamn1_1517.
* Methylamine <=> N-Methyl-L-glutamate. Methylamine + L-Glutamate <=> Ammonia + N-Methyl-L-glutamate (R01586, EC 2.1.1.21). Catalysed by methylamine---glutamate N-methyltransferase subunit C: Cphamn1_2315, Cphamn1_2461.
* Molybdoenzyme molybdenum cofactor <=> Guanylyl molybdenum cofactor. Molybdoenzyme molybdenum cofactor + GTP <=> Guanylyl molybdenum cofactor + Diphosphate (R11581, EC 2.7.7.77). Catalysed by molybdenum cofactor guanylyltransferase: Cphamn1_2378.
* 5-Oxoproline <=> L-Glutamate. ATP + 5-Oxoproline + 2 H2O <=> ADP + Orthophosphate + L-Glutamate (R00251, EC 3.5.2.9). Catalysed by 5-oxoprolinase (ATP-hydrolysing): Cphamn1_1376.
* Propanoate <=> Propanoyl-CoA. ATP + Propanoate + CoA <=> AMP + Diphosphate + Propanoyl-CoA (R00925, EC 6.2.1.1, 6.2.1.17). Catalysed by acetyl-CoA synthetase: Cphamn1_0550; propionyl-CoA synthetase: Cphamn1_1176.
* D-Tagatose 6-phosphate <=> D-Tagatose 1,6-bisphosphate. D-Tagatose 6-phosphate + ATP <=> D-Tagatose 1,6-bisphosphate + ADP (R03236, EC 2.7.1.11). Catalysed by 6-phosphofructokinase 1: Cphamn1_0608.
* D-Tagatose 6-phosphate <=> D-Tagatose 1,6-bisphosphate. CTP + D-Tagatose 6-phosphate <=> CDP + D-Tagatose 1,6-bisphosphate (R03237, EC 2.7.1.11). Catalysed by 6-phosphofructokinase 1: Cphamn1_0608.
* D-Tagatose 6-phosphate <=> D-Tagatose 1,6-bisphosphate. UTP + D-Tagatose 6-phosphate <=> UDP + D-Tagatose 1,6-bisphosphate (R03238, EC 2.7.1.11). Catalysed by 6-phosphofructokinase 1: Cphamn1_0608.
* D-Tagatose 6-phosphate <=> D-Tagatose 1,6-bisphosphate. ITP + D-Tagatose 6-phosphate <=> IDP + D-Tagatose 1,6-bisphosphate (R03239, EC 2.7.1.11). Catalysed by 6-phosphofructokinase 1: Cphamn1_0608.
* myo-Inositol 4-phosphate <=> myo-Inositol. myo-Inositol 4-phosphate + H2O <=> myo-Inositol + Orthophosphate (R01186, EC 3.1.3.25). Catalysed by myo-inositol-1(or 4)-monophosphatase: Cphamn1_0546.
* Agmatine <=> N-Carbamoylputrescine. Agmatine + H2O <=> N-Carbamoylputrescine + Ammonia (R01416, EC 3.5.3.12). Catalysed by agmatine deiminase: Cphamn1_1727.
* N-Carbamoylputrescine <=> Putrescine. N-Carbamoylputrescine + H2O <=> Putrescine + CO2 + Ammonia (R01152, EC 3.5.1.53). Catalysed by N-carbamoylputrescine amidase: Cphamn1_1731.
* 4-Aminobutyraldehyde <=> 4-Aminobutanoate. 4-Aminobutyraldehyde + NADP+ + H2O <=> 4-Aminobutanoate + NADPH + H+ (R01986, EC 1.2.1.3). Catalysed by aldehyde dehydrogenase (NAD+): Cphamn1_2121.
* 4-Aminobutyraldehyde <=> 4-Aminobutanoate. 4-Aminobutyraldehyde + NAD+ + H2O <=> 4-Aminobutanoate + NADH + H+ (R02549, EC 1.2.1.3). Catalysed by aldehyde dehydrogenase (NAD+): Cphamn1_2121.
* 3,4-Dihydroxymandelaldehyde <=> 3,4-Dihydroxyphenylethyleneglycol. 3,4-Dihydroxyphenylethyleneglycol + NAD+ <=> 3,4-Dihydroxymandelaldehyde + NADH + H+ (R04880, EC 1.1.1.1). Catalysed by alcohol dehydrogenase, propanol-preferring: Cphamn1_1084.
* 3'-Phosphoadenylyl sulfate <=> Adenylyl sulfate. 3'-Phosphoadenylyl sulfate + H2O <=> Adenylyl sulfate + Orthophosphate (R00508, EC 3.1.3.7). Catalysed by 3'(2'), 5'-bisphosphate nucleotidase: Cphamn1_1898; bifunctional oligoribonuclease and PAP phosphatase NrnA: Cphamn1_1275.
* sn-Glycerol 3-phosphate <=> Glycerone phosphate. sn-Glycerol 3-phosphate + NAD+ <=> Glycerone phosphate + NADH + H+ (R00842, EC 1.1.1.94). Catalysed by glycerol-3-phosphate dehydrogenase (NAD(P)+): Cphamn1_2442.
* sn-Glycerol 3-phosphate <=> Glycerone phosphate. sn-Glycerol 3-phosphate + NADP+ <=> Glycerone phosphate + NADPH + H+ (R00844, EC 1.1.1.94). Catalysed by glycerol-3-phosphate dehydrogenase (NAD(P)+): Cphamn1_2442.
* sn-Glycerol 3-phosphate <=> Glycerol. ATP + Glycerol <=> ADP + sn-Glycerol 3-phosphate (R00847, EC 2.7.1.30). Catalysed by glycerol kinase: Cphamn1_0962.
* sn-Glycerol 3-phosphate <=> 1-Acyl-sn-glycerol 3-phosphate. Acyl phosphate + sn-Glycerol 3-phosphate <=> 1-Acyl-sn-glycerol 3-phosphate + Orthophosphate (R12241, EC 2.3.1.275). Catalysed by acyl phosphate:glycerol-3-phosphate acyltransferase: Cphamn1_2443.
* Phytic acid <=> D-myo-Inositol 1,2,4,5,6-pentakisphosphate. Phytic acid + H2O <=> D-myo-Inositol 1,2,4,5,6-pentakisphosphate + Orthophosphate (R03371, EC 3.1.3.8). Catalysed by 3-phytase: Cphamn1_1536.
* 4-Deoxy-L-threo-hex-4-enopyranuronate <=> 5-Dehydro-4-deoxy-D-glucuronate (R13196, EC 4.2.99.25). Catalysed by unsaturated pyranuronate lyase: Cphamn1_2403.
* CDP-diacylglycerol <=> Phosphatidylglycerophosphate. CDP-diacylglycerol + sn-Glycerol 3-phosphate <=> CMP + Phosphatidylglycerophosphate (R01801, EC 2.7.8.5). Catalysed by CDP-diacylglycerol---glycerol-3-phosphate 3-phosphatidyltransferase: Cphamn1_0544, Cphamn1_1828.
* Phosphatidylglycerophosphate <=> Phosphatidylglycerol. Phosphatidylglycerophosphate + H2O <=> Phosphatidylglycerol + Orthophosphate (R02029, EC 3.1.3.27). Catalysed by phosphatidylglycerophosphatase A: Cphamn1_1827.
* D-Glucose 6-phosphate <=> D-Glucose. ATP + D-Glucose <=> ADP + D-Glucose 6-phosphate (R00299, EC 2.7.1.2). Catalysed by glucokinase: Cphamn1_2241.
* D-Glucose 6-phosphate <=> D-Fructose 6-phosphate (R00771, EC 5.3.1.9). Catalysed by glucose-6-phosphate isomerase: Cphamn1_1140.
* Cys-Gly <=> Glycine + L-Cysteine. Cys-Gly + H2O <=> L-Cysteine + Glycine (R00899, EC 3.4.11.2, 3.4.13.-). Catalysed by aminopeptidase N: Cphamn1_1408; dipeptidase D: Cphamn1_1387.
* R-S-Cysteinylglycine <=> S-Substituted L-cysteine. R-S-Cysteinylglycine + H2O <=> S-Substituted L-cysteine + Glycine (R04951, EC 3.4.11.2, 3.4.13.-). Catalysed by aminopeptidase N: Cphamn1_1408; dipeptidase D: Cphamn1_1387.
* Nitroalkane <=> Nitrite. Ethylnitronate + Oxygen + Reduced FMN <=> Acetaldehyde + Nitrite + FMN + H2O (R00025, EC 1.13.12.16). Catalysed by nitronate monooxygenase: Cphamn1_0670.
* Trithionate <=> HSO3-. Trithionate + HO- + NAD+ + 2 H2O <=> 3 HSO3- + NADH + H+ (R00295, EC 1.8.1.22). Catalysed by dissimilatory sulfite reductase alpha subunit: Cphamn1_1857; dissimilatory sulfite reductase beta subunit: Cphamn1_1856; dissimilatory sulfite reductase flavoprotein subunit: Cphamn1_1855.
* Nitrile <=> Ammonia. Nitrile + 2 H2O <=> Carboxylate + Ammonia (R00540, EC 3.5.5.1). Catalysed by nitrilase: Cphamn1_1310.
* ITP <=> IMP. ITP + H2O <=> IMP + Diphosphate (R00720, EC 3.6.1.66). Catalysed by XTP/dITP diphosphohydrolase: Cphamn1_1868.
* ITP <=> IDP. ATP + IDP <=> ADP + ITP (R00722, EC 2.7.4.6). Catalysed by nucleoside-diphosphate kinase: Cphamn1_2236.
* Ethanol <=> Acetaldehyde. Ethanol + NAD+ <=> Acetaldehyde + NADH + H+ (R00754, EC 1.1.1.1). Catalysed by alcohol dehydrogenase, propanol-preferring: Cphamn1_1084.
* Dolichyl phosphate D-mannose <=> GDP-mannose + Dolichyl phosphate. GDP-mannose + Dolichyl phosphate <=> GDP + Dolichyl phosphate D-mannose (R01009, EC 2.4.1.83). Catalysed by dolichol-phosphate mannosyltransferase: Cphamn1_0307.
* O-Acetyl-L-homoserine <=> L-Homocysteine. O-Acetyl-L-homoserine + Hydrogen sulfide <=> L-Homocysteine + Acetate (R01287, EC 2.5.1.49). Catalysed by O-acetylhomoserine (thiol)-lyase: Cphamn1_0644, Cphamn1_0819.
* Acyl-[acyl-carrier protein] <=> trans-2,3-Dehydroacyl-[acyl-carrier protein]. Acyl-[acyl-carrier protein] + NADP+ <=> trans-2,3-Dehydroacyl-[acyl-carrier protein] + NADPH + H+ (R01404, EC 1.3.1.10). Catalysed by enoyl-[acyl-carrier protein] reductase I: Cphamn1_0798.
* Cob(I)alamin <=> Cobamide coenzyme. ATP + Cob(I)alamin <=> Triphosphate + Cobamide coenzyme (R01492, EC 2.5.1.17). Catalysed by cob(I)alamin adenosyltransferase: Cphamn1_1511.
* Deoxycytidine <=> dCMP. dCMP + H2O <=> Deoxycytidine + Orthophosphate (R01664, EC 3.1.3.5). Catalysed by 5'/3'-nucleotidase: Cphamn1_2041.
* O-Acetyl-L-homoserine <=> L-Homoserine. Acetyl-CoA + L-Homoserine <=> CoA + O-Acetyl-L-homoserine (R01776, EC 2.3.1.31). Catalysed by homoserine O-acetyltransferase/O-succinyltransferase: Cphamn1_0820.
* O-Acetyl-L-homoserine <=> L-Homocysteine. O-Acetyl-L-homoserine + Thiosulfate + Thioredoxin + H+ <=> L-Homocysteine + Sulfite + Thioredoxin disulfide + Acetate (R02026). Catalysed by O-acetylhomoserine (thiol)-lyase: Cphamn1_0644, Cphamn1_0819.
* Imidazole-4-acetaldehyde <=> Imidazole-4-acetate. Imidazole-4-acetaldehyde + NAD+ + H2O <=> Imidazole-4-acetate + NADH + H+ (R04065, EC 1.2.1.3). Catalysed by aldehyde dehydrogenase (NAD+): Cphamn1_2121.
* Nicotinamide-beta-riboside <=> Nicotinamide. Nicotinamide-beta-riboside + Orthophosphate <=> Nicotinamide + alpha-D-Ribose 1-phosphate (R02294, EC 2.4.2.1). Catalysed by purine-nucleoside phosphorylase: Cphamn1_1782.
* Nicotinamide-beta-riboside <=> Nicotinamide D-ribonucleotide. Nicotinamide D-ribonucleotide + H2O <=> Nicotinamide-beta-riboside + Orthophosphate (R02323, EC 3.1.3.5). Catalysed by 5'/3'-nucleotidase: Cphamn1_2041.
* Nicotinamide D-ribonucleotide <=> NAD+. ATP + Nicotinamide D-ribonucleotide <=> Diphosphate + NAD+ (R00137, EC 2.7.7.18). Catalysed by nicotinate-nucleotide adenylyltransferase: Cphamn1_2488.
* Deoxyuridine <=> dUMP. dUMP + H2O <=> Deoxyuridine + Orthophosphate (R02102, EC 3.1.3.5). Catalysed by 5'/3'-nucleotidase: Cphamn1_2041.
* Deoxyuridine <=> Uracil. Deoxyuridine + Orthophosphate <=> Uracil + 2-Deoxy-D-ribose 1-phosphate (R02484, EC 2.4.2.1). Catalysed by purine-nucleoside phosphorylase: Cphamn1_1782.
* beta-D-Fructose 6-phosphate <=> alpha-D-Glucose 6-phosphate. alpha-D-Glucose 6-phosphate <=> beta-D-Fructose 6-phosphate (R02740, EC 5.3.1.9). Catalysed by glucose-6-phosphate isomerase: Cphamn1_1140.
* 3-Oxoacyl-[acyl-carrier protein] <=> (3R)-3-Hydroxyacyl-[acyl-carrier protein]. (3R)-3-Hydroxyacyl-[acyl-carrier protein] + NADP+ <=> 3-Oxoacyl-[acyl-carrier protein] + NADPH + H+ (R02767, EC 1.1.1.100). Catalysed by 3-oxoacyl-[acyl-carrier protein] reductase: Cphamn1_0180, Cphamn1_1394.
* (3R)-3-Hydroxyacyl-[acyl-carrier protein] <=> trans-2,3-Dehydroacyl-[acyl-carrier protein]. (3R)-3-Hydroxyacyl-[acyl-carrier protein] <=> trans-2,3-Dehydroacyl-[acyl-carrier protein] + H2O (R10208, EC 4.2.1.59). Catalysed by UDP-3-O-[3-hydroxymyristoyl] N-acetylglucosamine deacetylase / 3-hydroxyacyl-[acyl-carrier-protein] dehydratase: Cphamn1_0545.
* UDP-N-acetylmuramoyl-L-alanine <=> UDP-N-acetylmuramoyl-L-alanyl-D-glutamate. ATP + UDP-N-acetylmuramoyl-L-alanine + D-Glutamate <=> ADP + Orthophosphate + UDP-N-acetylmuramoyl-L-alanyl-D-glutamate (R02783, EC 6.3.2.9). Catalysed by UDP-N-acetylmuramoylalanine--D-glutamate ligase: Cphamn1_2524.
* UDP-N-acetylmuramoyl-L-alanyl-gamma-D-glutamyl-L-lysine <=> UDPMurNAc(oyl-L-Ala-D-gamma-Glu-L-Lys-D-Ala-D-Ala). ATP + UDP-N-acetylmuramoyl-L-alanyl-gamma-D-glutamyl-L-lysine + D-Alanyl-D-alanine <=> ADP + Orthophosphate + UDPMurNAc(oyl-L-Ala-D-gamma-Glu-L-Lys-D-Ala-D-Ala) (R04573, EC 6.3.2.10). Catalysed by UDP-N-acetylmuramoyl-tripeptide--D-alanyl-D-alanine ligase: Cphamn1_2526.
* UDPMurNAc(oyl-L-Ala-D-gamma-Glu-L-Lys-D-Ala-D-Ala) <=> MurAc(oyl-L-Ala-D-gamma-Glu-L-Lys-D-Ala-D-Ala)-diphospho-undecaprenol. UDPMurNAc(oyl-L-Ala-D-gamma-Glu-L-Lys-D-Ala-D-Ala) + di-trans,poly-cis-Undecaprenyl phosphate <=> UMP + MurAc(oyl-L-Ala-D-gamma-Glu-L-Lys-D-Ala-D-Ala)-diphospho-undecaprenol (R05629, EC 2.7.8.13). Catalysed by phospho-N-acetylmuramoyl-pentapeptide-transferase: Cphamn1_2525.
* MurAc(oyl-L-Ala-D-gamma-Glu-L-Lys-D-Ala-D-Ala)-diphospho-undecaprenol <=> Undecaprenyl-diphospho-N-acetylmuramoyl-(N-acetylglucosamine)-L-alanyl-gamma-D-glutamyl-L-lysyl-D-alanyl-D-alanine. MurAc(oyl-L-Ala-D-gamma-Glu-L-Lys-D-Ala-D-Ala)-diphospho-undecaprenol + UDP-N-acetyl-alpha-D-glucosamine <=> Undecaprenyl-diphospho-N-acetylmuramoyl-(N-acetylglucosamine)-L-alanyl-gamma-D-glutamyl-L-lysyl-D-alanyl-D-alanine + UDP (R05662, EC 2.4.1.227). Catalysed by UDP-N-acetylglucosamine--N-acetylmuramyl-(pentapeptide) pyrophosphoryl-undecaprenol N-acetylglucosamine transferase: Cphamn1_2522.
* XTP <=> Xanthosine 5'-phosphate. XTP + H2O <=> Xanthosine 5'-phosphate + Diphosphate (R02720, EC 3.6.1.66). Catalysed by XTP/dITP diphosphohydrolase: Cphamn1_1868.
* Pantetheine <=> Pantetheine 4'-phosphate. ATP + Pantetheine <=> ADP + Pantetheine 4'-phosphate (R02971, EC 2.7.1.33). Catalysed by type III pantothenate kinase: Cphamn1_0958.
* UDP-N-acetylmuramoyl-L-alanine <=> UDP-N-acetylmuramate. ATP + UDP-N-acetylmuramate + L-Alanine <=> ADP + Orthophosphate + UDP-N-acetylmuramoyl-L-alanine (R03193, EC 6.3.2.8). Catalysed by UDP-N-acetylmuramate--alanine ligase: Cphamn1_2521.
* 4-Trimethylammoniobutanal <=> 4-Trimethylammoniobutanoate. 4-Trimethylammoniobutanal + NAD+ + H2O <=> 4-Trimethylammoniobutanoate + NADH + H+ (R03283, EC 1.2.1.3). Catalysed by aldehyde dehydrogenase (NAD+): Cphamn1_2121.
* 2',3'-Cyclic AMP <=> 3'-AMP. 2',3'-Cyclic AMP + H2O <=> 3'-AMP (R03537, EC 3.1.4.16). Catalysed by 2',3'-cyclic-nucleotide 2'-phosphodiesterase: Cphamn1_1797.
* 3'-AMP <=> Adenosine. 3'-AMP + H2O <=> Adenosine + Orthophosphate (R01562, EC 3.1.3.6). Catalysed by 5'/3'-nucleotidase: Cphamn1_2041.
* 2',3'-Cyclic UMP <=> 3'-UMP. 2',3'-Cyclic UMP + H2O <=> 3'-UMP (R03538, EC 3.1.4.16). Catalysed by 2',3'-cyclic-nucleotide 2'-phosphodiesterase: Cphamn1_1797.
* 3'-UMP <=> Uridine. 3'-UMP + H2O <=> Uridine + Orthophosphate (R01877, EC 3.1.3.6). Catalysed by 5'/3'-nucleotidase: Cphamn1_2041.
* Carbamate <=> Carbamoyl phosphate. ATP + Carbamate <=> ADP + Carbamoyl phosphate (R01395, EC 6.3.5.5). Catalysed by carbamoyl-phosphate synthase large subunit: Cphamn1_0534, Cphamn1_0628; carbamoyl-phosphate synthase small subunit: Cphamn1_2349.
* D-Allose 6-phosphate <=> D-Allulose 6-phosphate (R09030, EC 5.3.1.6). Catalysed by ribose 5-phosphate isomerase B: Cphamn1_1322.
* Glutaminyl-tRNA <=> L-Glutamyl-tRNA(Gln). Glutaminyl-tRNA + L-Glutamate + Orthophosphate + ADP <=> L-Glutamyl-tRNA(Gln) + L-Glutamine + ATP + H2O (R03905, EC 6.3.5.7). Catalysed by aspartyl-tRNA(Asn)/glutamyl-tRNA(Gln) amidotransferase subunit A: Cphamn1_0436; aspartyl-tRNA(Asn)/glutamyl-tRNA(Gln) amidotransferase subunit B: Cphamn1_2312; aspartyl-tRNA(Asn)/glutamyl-tRNA(Gln) amidotransferase subunit C: Cphamn1_2067.
* 2',3'-Cyclic CMP <=> 3'-CMP. 2',3'-Cyclic CMP + H2O <=> 3'-CMP (R03929, EC 3.1.4.16). Catalysed by 2',3'-cyclic-nucleotide 2'-phosphodiesterase: Cphamn1_1797.
* 3'-CMP <=> Cytidine. 3'-CMP + H2O <=> Cytidine + Orthophosphate (R02370, EC 3.1.3.6). Catalysed by 5'/3'-nucleotidase: Cphamn1_2041.
* 5-Hydroxyindoleacetaldehyde <=> 5-Hydroxyindoleacetate. 5-Hydroxyindoleacetaldehyde + NAD+ + H2O <=> 5-Hydroxyindoleacetate + H+ + NADH (R04903, EC 1.2.1.3). Catalysed by aldehyde dehydrogenase (NAD+): Cphamn1_2121.
* Selenohomocysteine <=> L-Selenomethionine. Selenohomocysteine + 5-Methyltetrahydropteroyltri-L-glutamate <=> L-Selenomethionine + Tetrahydropteroyltri-L-glutamate (R09365, EC 2.1.1.13). Catalysed by 5-methyltetrahydrofolate--homocysteine methyltransferase: Cphamn1_2093.
* L-Selenomethionine <=> Selenomethionyl-tRNA(Met). ATP + L-Selenomethionine + tRNA(Met) <=> AMP + Diphosphate + Selenomethionyl-tRNA(Met) (R04773, EC 6.1.1.10). Catalysed by methionyl-tRNA synthetase: Cphamn1_1113.
* 2',3'-Cyclic GMP <=> Guanosine 3'-phosphate. 2',3'-Cyclic GMP + H2O <=> Guanosine 3'-phosphate (R05135, EC 3.1.4.16). Catalysed by 2',3'-cyclic-nucleotide 2'-phosphodiesterase: Cphamn1_1797.
* Guanosine 3'-phosphate <=> Guanosine. Guanosine 3'-phosphate + H2O <=> Guanosine + Orthophosphate (R02148, EC 3.1.3.6). Catalysed by 5'/3'-nucleotidase: Cphamn1_2041.
* trans-3-Chloroacrylic acid <=> trans-3-Chloroallyl aldehyde. trans-3-Chloroallyl aldehyde + H2O <=> trans-3-Chloroacrylic acid + 2 H+ (R05237, EC 1.2.1.3). Catalysed by aldehyde dehydrogenase (NAD+): Cphamn1_2121.
* trans-3-Chloroallyl aldehyde <=> trans-3-Chloro-2-propene-1-ol. trans-3-Chloro-2-propene-1-ol + NAD+ <=> trans-3-Chloroallyl aldehyde + NADH + H+ (R05233, EC 1.1.1.1). Catalysed by alcohol dehydrogenase, propanol-preferring: Cphamn1_1084.
* cis-3-Chloroacrylic acid <=> cis-3-Chloroallyl aldehyde. cis-3-Chloroallyl aldehyde + H2O <=> cis-3-Chloroacrylic acid + 2 H+ (R05238, EC 1.2.1.3). Catalysed by aldehyde dehydrogenase (NAD+): Cphamn1_2121.
* cis-3-Chloroallyl aldehyde <=> cis-3-Chloro-2-propene-1-ol. cis-3-Chloro-2-propene-1-ol + NAD+ <=> cis-3-Chloroallyl aldehyde + NADH + H+ (R05234, EC 1.1.1.1). Catalysed by alcohol dehydrogenase, propanol-preferring: Cphamn1_1084.
* Chloroacetic acid <=> Chloroacetaldehyde. Chloroacetaldehyde + NAD+ + H2O <=> Chloroacetic acid + NADH + H+ (R05286, EC 1.2.1.3). Catalysed by aldehyde dehydrogenase (NAD+): Cphamn1_2121.
* Chloroacetic acid <=> Glycolate. Chloroacetic acid + H2O <=> Glycolate + Hydrochloric acid (R05287, EC 3.8.1.2). Catalysed by 2-haloacid dehalogenase: Cphamn1_2254.
* Chlorophyll b <=> Chlorophyllide b. Chlorophyllide b + Phytyl diphosphate <=> Chlorophyll b + Diphosphate (R09067, EC 2.5.1.62). Catalysed by chlorophyll/bacteriochlorophyll a synthase: Cphamn1_0602, Cphamn1_1089.
* (S)-2-Aminobutanoate <=> 2-Oxobutanoate. (S)-2-Aminobutanoate + 2-Oxoglutarate <=> 2-Oxobutanoate + L-Glutamate (R10991, EC 2.6.1.42). Catalysed by branched-chain amino acid aminotransferase: Cphamn1_0607.
* gamma-L-Glutamyl-L-2-aminobutyrate <=> Ophthalmate. ATP + gamma-L-Glutamyl-L-2-aminobutyrate + Glycine <=> ADP + Orthophosphate + Ophthalmate (R10994, EC 6.3.2.3). Catalysed by glutathione synthase: Cphamn1_0666.
* H. pylori KDO2-lipid IVA <=> Stearoyl-KDO2-lipid IVA. Octadecanoyl-[acyl-carrier protein] + H. pylori KDO2-lipid IVA <=> Stearoyl-KDO2-lipid IVA + Acyl-carrier protein (R12193, EC 2.3.1.-). Catalysed by Kdo2-lipid IVA lauroyltransferase/acyltransferase: Cphamn1_0369.
* Acyl-[acyl-carrier protein] <=> Acyl phosphate. Acyl-[acyl-carrier protein] + Orthophosphate <=> Acyl phosphate + Acyl-carrier protein (R12240, EC 2.3.1.274). Catalysed by phosphate acyltransferase: Cphamn1_0183.
* Acyl-[acyl-carrier protein] + Malonyl-[acyl-carrier protein] <=> 3-Oxoacyl-[acyl-carrier protein] + CO2 + Acyl-carrier protein (R02768, EC 2.3.1.179). Catalysed by 3-oxoacyl-[acyl-carrier-protein] synthase II: Cphamn1_0178.
* Magnesium protoporphyrin monomethyl ester + S-Adenosyl-L-methionine + H2O <=> 13(1)-Hydroxy-magnesium-protoporphyrin IX 13-monomethyl ester + 5'-Deoxyadenosine + L-Methionine (R06268, EC 1.21.98.3). Catalysed by anaerobic magnesium-protoporphyrin IX monomethyl ester cyclase: Cphamn1_2209.
* 13(1)-Hydroxy-magnesium-protoporphyrin IX 13-monomethyl ester + S-Adenosyl-L-methionine <=> 13(1)-Oxo-magnesium-protoporphyrin IX 13-monomethyl ester + 5'-Deoxyadenosine + L-Methionine (R06269, EC 1.21.98.3). Catalysed by anaerobic magnesium-protoporphyrin IX monomethyl ester cyclase: Cphamn1_2209.
* 13(1)-Oxo-magnesium-protoporphyrin IX 13-monomethyl ester + S-Adenosyl-L-methionine <=> Divinylprotochlorophyllide + 5'-Deoxyadenosine + L-Methionine (R06270, EC 1.21.98.3). Catalysed by anaerobic magnesium-protoporphyrin IX monomethyl ester cyclase: Cphamn1_2209.

Other genes on the map
* Cphamn1_1586: cytochrome c oxidase subunit I [K00404; EC 7.1.1.9]
* Cphamn1_1585: cytochrome C oxidase mono-heme subunit/FixO [K00405]
* Cphamn1_1583: cytochrome c class I [K00406]
* Cphamn1_2502: ATP synthase F0, A subunit [K02108]
* Cphamn1_2500: ATP synthase F0, B subunit [K02109]
* Cphamn1_2501: ATP synthase F0, C subunit [K02110]
* Cphamn1_0297: ATP synthase F1, alpha subunit [K02111; EC 7.1.2.2, 7.2.2.1]
* Cphamn1_0031: ATP synthase F1, beta subunit [K02112; EC 7.1.2.2, 7.2.2.1]
* Cphamn1_2499: ATP synthase F1, delta subunit [K02113]
* Cphamn1_0030: H+transporting two-sector ATPase delta/epsilon subunit [K02114]
* Cphamn1_0298: ATP synthase F1, gamma subunit [K02115]
* Cphamn1_1986: Cytochrome b/b6 domain [K02635]
* Cphamn1_0357: lipopolysaccharide heptosyltransferase II [K02843; EC 2.4.99.24]
* Cphamn1_0391: glycosyl transferase family 9 [K02849; EC 2.4.99.25]
* Cphamn1_2528: Peptidoglycan glycosyltransferase [K03587; EC 3.4.16.4]
* Cphamn1_0640: FAD-dependent pyridine nucleotide-disulphide oxidoreductase [K03885; EC 1.6.5.9]
* Cphamn1_0343: penicillin-binding protein, 1A family [K05366; EC 2.4.99.28, 3.4.16.4]
* Cphamn1_1805: penicillin-binding protein 2 [K05515; EC 3.4.16.4]
* Cphamn1_2237: Serine-type D-Ala-D-Ala carboxypeptidase [K07258; EC 3.4.16.4]
* Cphamn1_0994: cytochrome c class I [K08738]
* Cphamn1_2202: NAD-dependent epimerase/dehydratase [K28561; EC 1.-.-.-]
* Cphamn1_1308: Rhodanese domain protein [K28982; EC 2.8.1.-]

Modules complete in this genome
* Valine/isoleucine biosynthesis, pyruvate => valine / 2-oxobutanoate => isoleucine (M00019)
* Serine biosynthesis, glycerate-3P => serine (M00020)
* Cysteine biosynthesis, serine => cysteine (M00021)
* Tryptophan biosynthesis, chorismate => tryptophan (M00023)
* C10-C20 isoprenoid biosynthesis, bacteria (M00364)
* Ornithine biosynthesis, glutamate => ornithine (M00028)
* Methionine degradation (M00035)
* Adenine ribonucleotide biosynthesis, IMP => ADP,ATP (M00049)
* Guanine ribonucleotide biosynthesis, IMP => GDP,GTP (M00050)
* Pyrimidine ribonucleotide biosynthesis, UMP => UDP/UTP,CDP/CTP (M00052)
* beta-Oxidation, acyl-CoA synthesis (M00086)
* CMP-KDO biosynthesis, ribulose-5P => CMP-KDO (M00063)
* ADP-LDmanHep biosynthesis, sedoheptulose-7P => ADP-LDmanHep (M00064)
* Succinate dehydrogenase, prokaryotes (M00149)
* Citrate cycle, first carbon oxidation, oxaloacetate => 2-oxoglutarate (M00010)
* Citrate cycle, second carbon oxidation, 2-oxoglutarate => oxaloacetate (M00011)
* Gluconeogenesis, oxaloacetate => fructose-6P (M00003)
* Pentose phosphate pathway (Pentose phosphate cycle) (M00004)
* PRPP biosynthesis, ribose-5P => PRPP (M00005)
* Pentose phosphate pathway, oxidative phase, glucose-6P => ribulose-5P (M00006)
* NAD biosynthesis, aspartate => quinolinate => NAD (M00115)
* Menaquinone biosynthesis, chorismate (+ polyprenyl-PP) => menaquinol (M00116)
* Pentose phosphate pathway, non-oxidative phase, fructose-6P => ribose-5P (M00007)
* Citrate cycle (TCA cycle, Krebs cycle) (M00009)
* Proline biosynthesis, glutamate => proline (M00015)
* Threonine biosynthesis, aspartate => homoserine => threonine (M00018)
* Coenzyme A biosynthesis, pantothenate => CoA (M00120)
* Heme biosynthesis, plants and bacteria, glutamate => heme (M00121)
* Biotin biosynthesis, pimeloyl-ACP/CoA => biotin (M00123)
* C5 isoprenoid biosynthesis, non-mevalonate pathway (M00096)
* Reductive citrate cycle (Arnon-Buchanan cycle) (M00173)
* F-type ATPase, prokaryotes and chloroplasts (M00157)
* Leucine biosynthesis, 2-oxoisovalerate => 2-oxoisocaproate (M00432)
* Fatty acid biosynthesis, initiation (M00082)
* Fatty acid biosynthesis, elongation (M00083)
* Dissimilatory sulfate reduction, sulfate => H2S (M00596)
* CAM (Crassulacean acid metabolism), dark (M00168)
* Pyruvate oxidation, pyruvate => acetyl-CoA (M00307)
* Phosphatidylethanolamine (PE) biosynthesis, PA => PS => PE (M00093)
* Nitrogen fixation, nitrogen => ammonia (M00175)
* L-threo-Tetrahydrobiopterin biosynthesis, GTP => L-threo-BH4 (M00843)
* Arginine biosynthesis, ornithine => arginine (M00844)
* dTDP-L-Rha biosynthesis, Glc-1P => dTDP-L-Rha (M00793)
* Ergothioneine anaerobic biosynthesis, histidine => ergothioneine (M01063)
* PreQ1 biosynthesis, GTP => 7-Aminomethyl-7-deazaguanine (M00988)
* UDP-GlcA/GalA biosynthesis, UDP-Glc => UDP-GlcA => UDP-GalA (M00999)
* GDP-L-Col biosynthesis, GDP-Man => GDP-L-Col (M01017)
* Sulfide oxidation, sulfide => sulfur (M00985)
* GDP-Man biosynthesis, Fru-6P => GDP-Man (M01000)

Related pathways
* Glycolysis / Gluconeogenesis; Citrate cycle (TCA cycle); Pentose phosphate pathway; Pentose and glucuronate interconversions; Fructose and mannose metabolism; Galactose metabolism; Ascorbate and aldarate metabolism; Fatty acid biosynthesis; Fatty acid degradation; Ubiquinone and other terpenoid-quinone biosynthesis; Oxidative phosphorylation; Arginine biosynthesis; Purine metabolism; Pyrimidine metabolism; Alanine, aspartate and glutamate metabolism; Glycine, serine and threonine metabolism; Monobactam biosynthesis; Cysteine and methionine metabolism; Valine, leucine and isoleucine degradation; Valine, leucine and isoleucine biosynthesis; Lysine biosynthesis; Lysine degradation; Arginine and proline metabolism; Carbapenem biosynthesis; Histidine metabolism; Tyrosine metabolism; Phenylalanine metabolism; Tryptophan metabolism; Phenylalanine, tyrosine and tryptophan biosynthesis; Novobiocin biosynthesis; beta-Alanine metabolism; Selenocompound metabolism; Cyanoamino acid metabolism; D-Amino acid metabolism; Glutathione metabolism; Starch and sucrose metabolism; Amino sugar and nucleotide sugar metabolism; Streptomycin biosynthesis; Polyketide sugar unit biosynthesis; Acarbose and validamycin biosynthesis; Lipopolysaccharide biosynthesis; O-Antigen nucleotide sugar biosynthesis; O-Antigen repeat unit biosynthesis; Exopolysaccharide biosynthesis; Peptidoglycan biosynthesis; Teichoic acid biosynthesis; Glycerolipid metabolism; Inositol phosphate metabolism; Glycerophospholipid metabolism; Pyruvate metabolism; Chloroalkane and chloroalkene degradation; Naphthalene degradation; Aminobenzoate degradation; Glyoxylate and dicarboxylate metabolism; Nitrotoluene degradation; Propanoate metabolism; Butanoate metabolism; C5-Branched dibasic acid metabolism; One carbon pool by folate; Methane metabolism; Carbon fixation by Calvin cycle; Other carbon fixation pathways; Thiamine metabolism; Riboflavin metabolism; Vitamin B6 metabolism; Nicotinate and nicotinamide metabolism; Pantothenate and CoA biosynthesis; Biotin metabolism; Lipoic acid metabolism; Folate biosynthesis; Porphyrin metabolism; Terpenoid backbone biosynthesis; Carotenoid biosynthesis; Nitrogen metabolism; Sulfur metabolism
